One subsystem of HOP92 (SysBioChalmers/EnzymeConstrained_humanModels), a genome-scale metabolic model of Homo sapiens: 8 reactions and 6 genes.

- 1827 ATP + 13 glycyl-tRNA(gly) + 1828 H2O + 63 L-alanyl-tRNA(ala) + 27 L-arginyl-tRNA(arg) + 17 L-asparaginyl-tRNA(asn) + 36 L-aspartyl-tRNA(asp) + 35 L-cysteinyl-tRNA(cys) + 20 L-glutaminyl-tRNA(gln) + 62 L-glutamyl-tRNA(glu) + 16 L-histidyl-tRNA(his) + 9 L-isoleucyl-tRNA(ile) + 64 L-leucyl-tRNA(leu) + 60 L-lysyl-tRNA(lys) + 7 L-methionyl-tRNA(met) + 35 L-phenylalanyl-tRNA(phe) + 24 L-prolyl-tRNA(pro) + 28 L-seryl-tRNA(ser) + 29 L-threonyl-tRNA(thr) + 2 L-tryptophanyl-tRNA(trp) + 19 L-tyrosyl-tRNA(tyr) + 43 L-valyl-tRNA(val) → 1827 ADP + albumin + 2425 H+ + 1827 Pi + 63 tRNA(ala) + 27 tRNA(arg) + 17 tRNA(asn) + 36 tRNA(asp) + 35 tRNA(cys) + 20 tRNA(gln) + 62 tRNA(glu) + 13 tRNA(gly) + 16 tRNA(his) + 9 tRNA(ile) + 64 tRNA(leu) + 60 tRNA(lys) + 7 tRNA(met) + 35 tRNA(phe) + 24 tRNA(pro) + 28 tRNA(ser) + 29 tRNA(thr) + 2 tRNA(trp) + 19 tRNA(tyr) + 43 tRNA(val) in the cytosol. HMR_5151, encoded by ALB.
- 1254 ATP + 24 glycyl-tRNA(gly) + 1255 H2O + 26 L-alanyl-tRNA(ala) + 7 L-arginyl-tRNA(arg) + 19 L-asparaginyl-tRNA(asn) + 24 L-aspartyl-tRNA(asp) + 3 L-cysteinyl-tRNA(cys) + 18 L-glutaminyl-tRNA(gln) + 32 L-glutamyl-tRNA(glu) + 13 L-histidyl-tRNA(his) + 20 L-isoleucyl-tRNA(ile) + 51 L-leucyl-tRNA(leu) + 34 L-lysyl-tRNA(lys) + 10 L-methionyl-tRNA(met) + 27 L-phenylalanyl-tRNA(phe) + 19 L-prolyl-tRNA(pro) + 25 L-seryl-tRNA(ser) + 30 L-threonyl-tRNA(thr) + 3 L-tryptophanyl-tRNA(trp) + 6 L-tyrosyl-tRNA(tyr) + 27 L-valyl-tRNA(val) → 1254 ADP + antitrypsin + 1657 H+ + 1254 Pi + 26 tRNA(ala) + 7 tRNA(arg) + 19 tRNA(asn) + 24 tRNA(asp) + 3 tRNA(cys) + 18 tRNA(gln) + 32 tRNA(glu) + 24 tRNA(gly) + 13 tRNA(his) + 20 tRNA(ile) + 51 tRNA(leu) + 34 tRNA(lys) + 10 tRNA(met) + 27 tRNA(phe) + 19 tRNA(pro) + 25 tRNA(ser) + 30 tRNA(thr) + 3 tRNA(trp) + 6 tRNA(tyr) + 27 tRNA(val) in the cytosol. HMR_5153, encoded by SERPINA1.
- 372 ATP + 6 glycyl-tRNA(gly) + 373 H2O + 11 L-alanyl-tRNA(ala) + 9 L-arginyl-tRNA(arg) + L-asparaginyl-tRNA(asn) + 8 L-aspartyl-tRNA(asp) + 2 L-cysteinyl-tRNA(cys) + 7 L-glutaminyl-tRNA(gln) + 5 L-glutamyl-tRNA(glu) + L-histidyl-tRNA(his) + 4 L-isoleucyl-tRNA(ile) + 20 L-leucyl-tRNA(leu) + 4 L-lysyl-tRNA(lys) + 5 L-methionyl-tRNA(met) + 3 L-phenylalanyl-tRNA(phe) + 9 L-prolyl-tRNA(pro) + 8 L-seryl-tRNA(ser) + 6 L-threonyl-tRNA(thr) + 4 L-tyrosyl-tRNA(tyr) + 11 L-valyl-tRNA(val) → 372 ADP + apo-[ACP] + 496 H+ + 372 Pi + 11 tRNA(ala) + 9 tRNA(arg) + tRNA(asn) + 8 tRNA(asp) + 2 tRNA(cys) + 7 tRNA(gln) + 5 tRNA(glu) + 6 tRNA(gly) + tRNA(his) + 4 tRNA(ile) + 20 tRNA(leu) + 4 tRNA(lys) + 5 tRNA(met) + 3 tRNA(phe) + 9 tRNA(pro) + 8 tRNA(ser) + 6 tRNA(thr) + 4 tRNA(tyr) + 11 tRNA(val) in the cytosol. HMR_5155, no gene assigned.
- 261 ATP + 3 glycyl-tRNA(gly) + 262 H2O + 3 L-alanyl-tRNA(ala) + L-arginyl-tRNA(arg) + L-asparaginyl-tRNA(asn) + 13 L-aspartyl-tRNA(asp) + L-cysteinyl-tRNA(cys) + 3 L-glutaminyl-tRNA(gln) + 9 L-glutamyl-tRNA(glu) + L-histidyl-tRNA(his) + 8 L-isoleucyl-tRNA(ile) + 10 L-leucyl-tRNA(leu) + 7 L-lysyl-tRNA(lys) + 5 L-methionyl-tRNA(met) + 3 L-phenylalanyl-tRNA(phe) + 5 L-prolyl-tRNA(pro) + 3 L-seryl-tRNA(ser) + L-threonyl-tRNA(thr) + 4 L-tyrosyl-tRNA(tyr) + 6 L-valyl-tRNA(val) → 261 ADP + 334 H+ + mitoApo-[ACP] + 261 Pi + 3 tRNA(ala) + tRNA(arg) + tRNA(asn) + 13 tRNA(asp) + tRNA(cys) + 3 tRNA(gln) + 9 tRNA(glu) + 3 tRNA(gly) + tRNA(his) + 8 tRNA(ile) + 10 tRNA(leu) + 7 tRNA(lys) + 5 tRNA(met) + 3 tRNA(phe) + 5 tRNA(pro) + 3 tRNA(ser) + tRNA(thr) + 4 tRNA(tyr) + 6 tRNA(val) in the cytosol. HMR_5156, no gene assigned.
- 249 ATP + 3 glycyl-tRNA(gly) + 250 H2O + 5 L-alanyl-tRNA(ala) + 4 L-arginyl-tRNA(arg) + L-asparaginyl-tRNA(asn) + 4 L-aspartyl-tRNA(asp) + 3 L-glutaminyl-tRNA(gln) + 8 L-glutamyl-tRNA(glu) + 4 L-isoleucyl-tRNA(ile) + 12 L-leucyl-tRNA(leu) + 9 L-lysyl-tRNA(lys) + 2 L-methionyl-tRNA(met) + 4 L-phenylalanyl-tRNA(phe) + 4 L-prolyl-tRNA(pro) + 9 L-seryl-tRNA(ser) + 3 L-threonyl-tRNA(thr) + L-tryptophanyl-tRNA(trp) + 7 L-valyl-tRNA(val) → 249 ADP + apoC1 + 333 H+ + 249 Pi + 5 tRNA(ala) + 4 tRNA(arg) + tRNA(asn) + 4 tRNA(asp) + 3 tRNA(gln) + 8 tRNA(glu) + 3 tRNA(gly) + 4 tRNA(ile) + 12 tRNA(leu) + 9 tRNA(lys) + 2 tRNA(met) + 4 tRNA(phe) + 4 tRNA(pro) + 9 tRNA(ser) + 3 tRNA(thr) + tRNA(trp) + 7 tRNA(val) in the cytosol. HMR_5157, encoded by APOC1.
- 2094 ATP + 52 glycyl-tRNA(gly) + 2095 H2O + 61 L-alanyl-tRNA(ala) + 27 L-arginyl-tRNA(arg) + 34 L-asparaginyl-tRNA(asn) + 45 L-aspartyl-tRNA(asp) + 40 L-cysteinyl-tRNA(cys) + 17 L-glutaminyl-tRNA(gln) + 42 L-glutamyl-tRNA(glu) + 19 L-histidyl-tRNA(his) + 15 L-isoleucyl-tRNA(ile) + 65 L-leucyl-tRNA(leu) + 58 L-lysyl-tRNA(lys) + 10 L-methionyl-tRNA(met) + 28 L-phenylalanyl-tRNA(phe) + 32 L-prolyl-tRNA(pro) + 41 L-seryl-tRNA(ser) + 30 L-threonyl-tRNA(thr) + 8 L-tryptophanyl-tRNA(trp) + 26 L-tyrosyl-tRNA(tyr) + 48 L-valyl-tRNA(val) → m00186c + 2094 ADP + 2790 H+ + 2094 Pi + 61 tRNA(ala) + 27 tRNA(arg) + 34 tRNA(asn) + 45 tRNA(asp) + 40 tRNA(cys) + 17 tRNA(gln) + 42 tRNA(glu) + 52 tRNA(gly) + 19 tRNA(his) + 15 tRNA(ile) + 65 tRNA(leu) + 58 tRNA(lys) + 10 tRNA(met) + 28 tRNA(phe) + 32 tRNA(pro) + 41 tRNA(ser) + 30 tRNA(thr) + 8 tRNA(trp) + 26 tRNA(tyr) + 48 tRNA(val) in the cytosol. HMR_5164, encoded by TFRC.
- 951 ATP + 18 glycyl-tRNA(gly) + 952 H2O + 39 L-alanyl-tRNA(ala) + 34 L-arginyl-tRNA(arg) + L-asparaginyl-tRNA(asn) + 11 L-aspartyl-tRNA(asp) + 2 L-cysteinyl-tRNA(cys) + 32 L-glutaminyl-tRNA(gln) + 40 L-glutamyl-tRNA(glu) + 2 L-histidyl-tRNA(his) + 2 L-isoleucyl-tRNA(ile) + 41 L-leucyl-tRNA(leu) + 13 L-lysyl-tRNA(lys) + 8 L-methionyl-tRNA(met) + 4 L-phenylalanyl-tRNA(phe) + 8 L-prolyl-tRNA(pro) + 14 L-seryl-tRNA(ser) + 12 L-threonyl-tRNA(thr) + 8 L-tryptophanyl-tRNA(trp) + 4 L-tyrosyl-tRNA(tyr) + 24 L-valyl-tRNA(val) → 951 ADP + apoE + 1264 H+ + 951 Pi + 39 tRNA(ala) + 34 tRNA(arg) + tRNA(asn) + 11 tRNA(asp) + 2 tRNA(cys) + 32 tRNA(gln) + 40 tRNA(glu) + 18 tRNA(gly) + 2 tRNA(his) + 2 tRNA(ile) + 41 tRNA(leu) + 13 tRNA(lys) + 8 tRNA(met) + 4 tRNA(phe) + 8 tRNA(pro) + 14 tRNA(ser) + 12 tRNA(thr) + 8 tRNA(trp) + 4 tRNA(tyr) + 24 tRNA(val) in the cytosol. HMR_5165, encoded by APOE.
- 801 ATP + 11 glycyl-tRNA(gly) + 802 H2O + 23 L-alanyl-tRNA(ala) + 17 L-arginyl-tRNA(arg) + 5 L-asparaginyl-tRNA(asn) + 16 L-aspartyl-tRNA(asp) + 19 L-glutaminyl-tRNA(gln) + 30 L-glutamyl-tRNA(glu) + 6 L-histidyl-tRNA(his) + 41 L-leucyl-tRNA(leu) + 22 L-lysyl-tRNA(lys) + 4 L-methionyl-tRNA(met) + 8 L-phenylalanyl-tRNA(phe) + 10 L-prolyl-tRNA(pro) + 16 L-seryl-tRNA(ser) + 12 L-threonyl-tRNA(thr) + 5 L-tryptophanyl-tRNA(trp) + 7 L-tyrosyl-tRNA(tyr) + 15 L-valyl-tRNA(val) → 801 ADP + apoA1 + 1061 H+ + 801 Pi + 23 tRNA(ala) + 17 tRNA(arg) + 5 tRNA(asn) + 16 tRNA(asp) + 19 tRNA(gln) + 30 tRNA(glu) + 11 tRNA(gly) + 6 tRNA(his) + 41 tRNA(leu) + 22 tRNA(lys) + 4 tRNA(met) + 8 tRNA(phe) + 10 tRNA(pro) + 16 tRNA(ser) + 12 tRNA(thr) + 5 tRNA(trp) + 7 tRNA(tyr) + 15 tRNA(val) in the cytosol. HMR_5166 (EC 3.4.24.19), encoded by BMP1.

Genes: ALB, SERPINA1, APOC1, TFRC, APOE, BMP1

Subsystem: Protein assembly